D-Alanine metabolism in Bacteroides timonensis AP1
Subsystem of 1203465.3 (emmamglass/ProbioticsAndWomensHealth), a genome-scale metabolic model of Bacteroides timonensis AP1. It holds 3 reactions and 6 genes.
The model file names no subsystems; reactions are grouped by the subsystem or pathway that their identifiers have in BiGG, VMH, KEGG or MetaCyc, so a group may be only a fragment of its pathway.
The model names genes by KEGG entries, such as aps:CFPG_122. These are probably homologs, not this organism's own genes.

- L-Alanine <=> D-Alanine in the cytosol. ALAR (EC 5.1.1.1), encoded by aps:CFPG_122.
- 2 D-Alanine + ATP => Ala-Ala + ADP + Phosphate + H+ in the cytosol. ALAALAr (EC 6.3.2.4), encoded by thq:T2812B_01870 or bcel:BcellWH2_02180 or hhy:Halhy_2387.
- (Ribitol phosphate)n + ATP + D-Alanine <=> O-D-Alanyl-poly(ribitol phosphate) + PPi + AMP + H+ in the cytosol. D-Alanine:poly(ribitol phosphate) ligase (AMP-forming) (EC 6.1.1.13), encoded by bcel:BcellWH2_00997 or bcad:DBX24_08185.

Genes: thq:T2812B_01870, bcel:BcellWH2_02180, hhy:Halhy_2387, bcel:BcellWH2_00997, bcad:DBX24_08185, aps:CFPG_122